DL (cumbof/muODE): formaldehyde assimilation I (serine pathway)
Organism: an organism or community that the file does not name
12 reactions and 7 genes.

- NAD + L-Malate <-> H+ + NADH + Oxaloacetate in the cytosol. (S)-malate:NAD+ oxidoreductase (EC 1.1.1.37), no gene assigned. KEGG R00342; MetaNetX MNXR101439.
- NAD + Glycerate <-> H+ + NADH + Hydroxypyruvate in the cytosol. D-Glycerate:NAD+ 2-oxidoreductase (EC 1.1.1.26), encoded by CP102280_1_331. KEGG R01388; MetaNetX MNXR100325.
- NADP + Glycerate <-> H+ + NADPH + Hydroxypyruvate in the cytosol. D-Glycerate:NADP+ 2-oxidoreductase (EC 1.1.1.81), encoded by CP102280_1_331. KEGG R01392; MetaNetX MNXR100336.
- H+ + 1,3-Bisphospho-D-glycerate -> DPG in the cytosol. 3-phospho-D-glycerate 1,2-phosphomutase (EC 5.4.2.11), no gene assigned. KEGG R01662; MetaNetX MNXR107112.
- H2O + DPG -> Phosphate + 2 H+ + 3-Phosphoglycerate in the cytosol. 2,3-bisphospho-D-glycerate 2-phosphohydrolase (EC 5.4.2.11), no gene assigned.
- 2-Phospho-D-glycerate <-> 3-Phosphoglycerate in the cytosol. 2-Phospho-D-glycerate 2,3-phosphomutase (EC 5.4.2.12), encoded by CP102280_1_1506. KEGG R01518; MetaNetX MNXR102547.
- NAD + 3-(3,5-Diiodo-4-hydroxyphenyl)lactate <-> H+ + NADH + 3,5-Diiodo-4-hydroxyphenylpyruvate in the cytosol. 3-(3,5-Diiodo-4-hydroxyphenyl)lactate:NAD+ oxidoreductase (EC 1.1.1.37), no gene assigned. KEGG R03431; MetaNetX MNXR108165.
- 3-Phospho-D-erythronate <-> H2O + Phosphoenol-4-deoxy-3-tetrulosonate in the cytosol. 3-Phospho-D-erythronate hydro-lyase (EC 4.2.1.11), encoded by CP102280_1_1898 or CP102280_1_2083. KEGG R04206; MetaNetX MNXR108733.
- ATP + Glycerate -> H+ + ADP + 2-Phospho-D-glycerate in the cytosol. ATP:(R)-glycerate 2-phosphotransferase (EC 2.7.1.165), encoded by CP102280_1_397. KEGG R08572; MetaNetX MNXR100329.
- 2-Phospho-D-glycerate <-> H2O + Phosphoenolpyruvate in the cytosol. 2-phospho-D-glycerate hydro-lyase (phosphoenolpyruvate-forming) (EC 4.2.1.11), encoded by CP102280_1_1898 or CP102280_1_2083. KEGG R00658; MetaNetX MNXR97932.
- H2O + Glycine + 5-10-Methylenetetrahydrofolate <-> L-Serine + Tetrahydrofolate in the cytosol. 5,10-Methylenetetrahydrofolate:glycine hydroxymethyltransferase (EC 2.1.2.1), encoded by CP102280_1_1044 or CP102280_1_1716. KEGG R00945; MetaNetX MNXR100142.
- L-Serine + H4MPT -> H2O + Glycine + 5,10-Methylenetetrahydromethanopterin in the cytosol. 5,10-methylenetetrahydromethanopterin:glycine hydroxymethyltransferase (EC 2.1.2.1), encoded by CP102280_1_1044 or CP102280_1_1716. Closed in the default model.